Lahtvee2016 - Automatically generated model for S. cerevisiae - etoh20_3 (BioModels MODEL1511100002): Cytosolic fatty acid synthesis
Organism: Saccharomyces cerevisiae
40 reactions.

- ATP + acetyl-CoA + CO2 + H2O ⇌ ADP + malonyl-CoA + phosphate in the cytosol. Acetyl-CoA carboxylase (EC 6.4.1.2), no gene assigned.
- malonyl-CoA + acyl-carrier protein ⇌ coenzyme A + malonyl-[acp] in the cytosol. [Acyl-carrier-protein] malonyltransferase (EC 2.3.1.39), no gene assigned.
- acetyl-[acp] + malonyl-[acp] → CO2 + acetoacetyl-[acp] + acyl-carrier protein in the cytosol. 3-oxoacyl-[acyl-carrier-protein] synthase (EC 2.3.1.41), no gene assigned.
- NADPH + acetoacetyl-[acp] ⇌ NADP(+) + (R)-3-hydroxybutanoyl-[acp] in the cytosol. 3-oxoacyl-[acyl-carrier-protein] reductase (EC 1.1.1.100), no gene assigned.
- (R)-3-hydroxybutanoyl-[acp] → H2O + trans-but-2-enoyl-[acp] in the cytosol. 3-hydroxyacyl-[acyl-carrier-protein] dehydrase (EC 4.2.1.61), no gene assigned.
- NADPH + trans-but-2-enoyl-[acp] ⇌ NADP(+) + butyryl-[acp] in the cytosol. Enoyl-[acyl-carrier-protein] reductase [NADH] (EC 1.3.1.9), no gene assigned.
- NADPH + trans-hex-2-enoyl-[acp] ⇌ NADP(+) + hexanoyl-[acp] in the cytosol. Enoyl-[acyl-carrier-protein] reductase [NADH] (EC 1.3.1.9), no gene assigned.
- NADPH + trans-oct-2-enoyl-[acp] ⇌ NADP(+) + octanoyl-[acp] in the cytosol. Enoyl-[acyl-carrier-protein] reductase [NADH] (EC 1.3.1.9), no gene assigned.
- NADPH + trans-dec-2-enoyl-[acp] ⇌ NADP(+) + decanoyl-[acp] in the cytosol. Enoyl-[acyl-carrier-protein] reductase [NADH] (EC 1.3.1.9), no gene assigned.
- NADPH + trans-dodec-2-enoyl-[acp] ⇌ NADP(+) + dodecanoyl-[acp] in the cytosol. Enoyl-[acyl-carrier-protein] reductase [NADH] (EC 1.3.1.9), no gene assigned.
- NADPH + trans-tetradec-2-enoyl-[acp] ⇌ NADP(+) + tetradecanoyl-[acp] in the cytosol. Enoyl-[acyl-carrier-protein] reductase [NADH] (EC 1.3.1.9), no gene assigned.
- NADPH + trans-octadec-2-enoyl-[acp] ⇌ NADP(+) + stearoyl-[acp] in the cytosol. Enoyl-[acyl-carrier-protein] reductase [NADH] (EC 1.3.1.9), no gene assigned.
- NADPH + 3-oxohexanoyl-[acp] ⇌ NADP(+) + (R)-3-hydroxyhexanoyl-[acp] in the cytosol. 3-oxoacyl-[acyl-carrier-protein] reductase (EC 1.1.1.100), no gene assigned.
- (R)-3-hydroxyhexanoyl-[acp] → H2O + trans-hex-2-enoyl-[acp] in the cytosol. 3-hydroxyacyl-[acyl-carrier-protein] dehydrase (EC 4.2.1.61), no gene assigned.
- NADPH + 3-oxooctanoyl-[acp] ⇌ NADP(+) + (R)-3-hydroxyoctanoyl-[acp] in the cytosol. 3-oxoacyl-[acyl-carrier-protein] reductase (EC 1.1.1.100), no gene assigned.
- (R)-3-hydroxyoctanoyl-[acp] → H2O + trans-oct-2-enoyl-[acp] in the cytosol. 3-hydroxyacyl-[acyl-carrier-protein] dehydrase (EC 4.2.1.61), no gene assigned.
- NADPH + 3-oxodecanoyl-[acp] ⇌ NADP(+) + (R)-3-hydroxydecanoyl-[acp] in the cytosol. 3-oxoacyl-[acyl-carrier-protein] reductase (EC 1.1.1.100), no gene assigned.
- (R)-3-hydroxydecanoyl-[acp] → H2O + trans-dec-2-enoyl-[acp] in the cytosol. 3-hydroxyacyl-[acyl-carrier-protein] dehydrase (EC 4.2.1.61), no gene assigned.
- NADPH + 3-oxododecanoyl-[acp] ⇌ NADP(+) + (R)-3-hydroxydodecanoyl-[acp] in the cytosol. 3-oxoacyl-[acyl-carrier-protein] reductase (EC 1.1.1.100), no gene assigned.
- (R)-3-hydroxydodecanoyl-[acp] → H2O + trans-dodec-2-enoyl-[acp] in the cytosol. 3-hydroxyacyl-[acyl-carrier-protein] dehydrase (EC 4.2.1.61), no gene assigned.
- NADPH + 3-oxotetradecanoyl-[acp] ⇌ NADP(+) + (R)-3-hydroxytetradecanoyl-[acp] in the cytosol. 3-oxoacyl-[acyl-carrier-protein] reductase (EC 1.1.1.100), no gene assigned.
- (R)-3-hydroxytetradecanoyl-[acp] → H2O + trans-tetradec-2-enoyl-[acp] in the cytosol. 3-hydroxyacyl-[acyl-carrier-protein] dehydrase (EC 4.2.1.61), no gene assigned.
- NADPH + 3-oxostearoyl-[acp] ⇌ NADP(+) + 3-hydroxyoctadecanoyl-[acp] in the cytosol. 3-oxoacyl-[acyl-carrier-protein] reductase (EC 1.1.1.100), no gene assigned.
- 3-hydroxyoctadecanoyl-[acp] → H2O + trans-octadec-2-enoyl-[acp] in the cytosol. 3-hydroxyacyl-[acyl-carrier-protein] dehydrase (EC 4.2.1.61), no gene assigned.
- coenzyme A + stearoyl-[acp] ⇌ octadecanoyl-CoA + acyl-carrier protein in the cytosol. [Acyl-carrier-protein] acetyltransferase (EC 2.3.1.38), no gene assigned.
- coenzyme A + decanoyl-[acp] ⇌ decanoyl-CoA + acyl-carrier protein in the cytosol. [Acyl-carrier-protein] acetyltransferase (EC 2.3.1.38), no gene assigned.
- coenzyme A + dodecanoyl-[acp] ⇌ lauroyl-CoA + acyl-carrier protein in the cytosol. [Acyl-carrier-protein] acetyltransferase (EC 2.3.1.38), no gene assigned.
- coenzyme A + tetradecanoyl-[acp] ⇌ myristoyl-CoA + acyl-carrier protein in the cytosol. [Acyl-carrier-protein] acetyltransferase (EC 2.3.1.38), no gene assigned.
- coenzyme A + hexadecanoyl-[acp] ⇌ palmitoyl-CoA + acyl-carrier protein in the cytosol. [Acyl-carrier-protein] acetyltransferase (EC 2.3.1.38), no gene assigned.
- acetyl-CoA + acyl-carrier protein ⇌ coenzyme A + acetyl-[acp] in the cytosol. [Acyl-carrier-protein] acetyltransferase (EC 2.3.1.38), no gene assigned.
- H2O + stearoyl-[acp] → stearic acid + acyl-carrier protein in the cytosol. Acyl-[acyl-carrier-protein] hydrolase (EC 3.1.2.14), no gene assigned.
- H2O + tetradecanoyl-[acp] → myristic acid + acyl-carrier protein in the cytosol. Acyl-[acyl-carrier-protein] hydrolase (EC 3.1.2.14), no gene assigned.
- H2O + dodecanoyl-[acp] → lauric acid + acyl-carrier protein in the cytosol. Acyl-[acyl-carrier-protein] hydrolase (EC 3.1.2.14), no gene assigned.
- dodecanoyl-[acp] + malonyl-[acp] → CO2 + 3-oxotetradecanoyl-[acp] + acyl-carrier protein in the cytosol. 3-oxoacyl-[acyl-carrier-protein] synthase (EC 2.3.1.41), no gene assigned.
- decanoyl-[acp] + malonyl-[acp] → CO2 + 3-oxododecanoyl-[acp] + acyl-carrier protein in the cytosol. 3-oxoacyl-[acyl-carrier-protein] synthase (EC 2.3.1.41), no gene assigned.
- malonyl-[acp] + octanoyl-[acp] → CO2 + 3-oxodecanoyl-[acp] + acyl-carrier protein in the cytosol. 3-oxoacyl-[acyl-carrier-protein] synthase (EC 2.3.1.41), no gene assigned.
- malonyl-[acp] + hexanoyl-[acp] → CO2 + 3-oxooctanoyl-[acp] + acyl-carrier protein in the cytosol. 3-oxoacyl-[acyl-carrier-protein] synthase (EC 2.3.1.41), no gene assigned.
- malonyl-[acp] + butyryl-[acp] → CO2 + 3-oxohexanoyl-[acp] + acyl-carrier protein in the cytosol. 3-oxoacyl-[acyl-carrier-protein] synthase (EC 2.3.1.41), no gene assigned.
- hexadecanoyl-[acp] + malonyl-[acp] → CO2 + 3-oxostearoyl-[acp] + acyl-carrier protein in the cytosol. 3-oxoacyl-[acyl-carrier-protein] synthase (EC 2.3.1.41), no gene assigned.
- H2O + hexadecanoyl-[acp] → palmitic acid + acyl-carrier protein in the cytosol. Acyl-[acyl-carrier-protein] hydrolase (EC 3.1.2.14), no gene assigned.